output_pathwaytools_LF82 (PaulineGHG/aucomana): enterobactin biosynthesis
Organism: an organism or community that the file does not name
8 reactions and 4 genes.

1. enterobactin synthetase
   ATP + 2,3-dihydroxybenzoate + H+ => (2,3-dihydroxybenzoyl)adenylate + diphosphate  (cytosol)
   Genes: (LF82_0567) or (LF82_0568)

2. enterobactin synthetase
   (2,3-dihydroxybenzoyl)adenylate + a holo-[EntB aryl-carrier protein] => a 2,3-dihydroxybenzoyl-[EntB aryl-carrier protein] + AMP + H+  (cytosol)
   Genes: (LF82_0567) or (LF82_0568)

3. enterobactin synthetase
   a 2,3-dihydroxybenzoyl-[EntB aryl-carrier protein] + a seryl-[EntF L-seryl-carrier protein] => a holo-[EntB aryl-carrier protein] + an N-(2,3-dihydroxybenzoyl)-seryl-[EntF L-seryl-carrier protein] + H+  (cytosol)
   Genes: (LF82_0567) or (LF82_0568)

4. enterobactin synthetase
   3 an N-(2,3-dihydroxybenzoyl)-seryl-[EntF L-seryl-carrier protein] => enterobactin + 3 a holo-[EntF L-seryl-carrier protein]  (cytosol)
   Genes: (LF82_0567) or (LF82_0568)

5. enterobactin synthetase
   a holo-[EntF L-seryl-carrier protein] + (L-seryl)adenylate => a seryl-[EntF L-seryl-carrier protein] + AMP + H+  (cytosol)
   Genes: (LF82_0567) or (LF82_0568)

6. 4'-phosphopantetheinyl transferase entD
   an apo-[EntB aryl-carrier protein] + CoA => a holo-[EntB aryl-carrier protein] + adenosine 3',5'-bisphosphate + H+  (cytosol)
   Genes: (LF82_0566) or (LF82_0022)

7. enterobactin synthetase
   L-serine + ATP + H+ => (L-seryl)adenylate + diphosphate  (cytosol)
   Genes: (LF82_0567) or (LF82_0568)

8. 4'-phosphopantetheinyl transferase entD
   an apo-[EntF L-seryl-carrier protein] + CoA => a holo-[EntF L-seryl-carrier protein] + adenosine 3',5'-bisphosphate + H+  (cytosol)
   Genes: (LF82_0566) or (LF82_0022)